Valine, leucine and isoleucine biosynthesis - Nocardioides sp. QY071
KEGG pathway nocq00290
Organism: Nocardioides sp. QY071 (Prokaryotes > Bacteria > Actinomycetota > Nocardioides)
Projected from a reference pathway through KEGG orthologs, so not all of it need apply to this organism.
Only part of this genome's gene assignments is listed here.
Class: Metabolism > Amino acid metabolism

Valine/isoleucine biosynthesis, pyruvate => valine / 2-oxobutanoate => isoleucine (module M00019, complete in this genome):
1. Pyruvate => (S)-2-Acetolactate. (S)-2-Acetolactate + CO2 <=> 2 Pyruvate (R00226, EC 2.2.1.6). Catalysed by acetolactate synthase I/III small subunit: ilvN (QI633_07485).
2. (S)-2-Acetolactate <=> 3-Hydroxy-3-methyl-2-oxobutanoic acid (R05071, EC 1.1.1.86). Catalysed by ketol-acid reductoisomerase: ilvC (QI633_07490).
3. 3-Hydroxy-3-methyl-2-oxobutanoic acid <=> (R)-2,3-Dihydroxy-3-methylbutanoate. (R)-2,3-Dihydroxy-3-methylbutanoate + NADP+ <=> 3-Hydroxy-3-methyl-2-oxobutanoic acid + NADPH + H+ (R04440, EC 1.1.1.86). Catalysed by ketol-acid reductoisomerase: ilvC.
  Alternative to steps 2-3: (S)-2-Acetolactate => (R)-2,3-Dihydroxy-3-methylbutanoate. (R)-2,3-Dihydroxy-3-methylbutanoate + NADP+ <=> (S)-2-Acetolactate + NADPH + H+ (R04439, EC 1.1.1.86). Catalysed by ketol-acid reductoisomerase: ilvC.
4. (R)-2,3-Dihydroxy-3-methylbutanoate => 3-Methyl-2-oxobutanoic acid. (R)-2,3-Dihydroxy-3-methylbutanoate <=> 3-Methyl-2-oxobutanoic acid + H2O (R04441, EC 4.2.1.9). Catalysed by dihydroxy-acid dehydratase: ilvD (QI633_07435).
5. 3-Methyl-2-oxobutanoic acid => L-Valine. L-Valine + 2-Oxoglutarate <=> 3-Methyl-2-oxobutanoic acid + L-Glutamate (R01214, EC 2.6.1.42). Catalysed by branched-chain amino acid aminotransferase: QI633_07640.
6. New starting compound: 2-Oxobutanoate => (S)-2-Aceto-2-hydroxybutanoate. Pyruvate + 2-Oxobutanoate <=> (S)-2-Aceto-2-hydroxybutanoate + CO2 (R08648, EC 2.2.1.6). Catalysed by acetolactate synthase I/III small subunit: ilvN.
7. (S)-2-Aceto-2-hydroxybutanoate <=> (R)-3-Hydroxy-3-methyl-2-oxopentanoate (R05069, EC 1.1.1.86). Catalysed by ketol-acid reductoisomerase: ilvC.
8. (R)-3-Hydroxy-3-methyl-2-oxopentanoate <=> (R)-2,3-Dihydroxy-3-methylpentanoate. (R)-2,3-Dihydroxy-3-methylpentanoate + NADP+ <=> (R)-3-Hydroxy-3-methyl-2-oxopentanoate + NADPH + H+ (R05068, EC 1.1.1.86). Catalysed by ketol-acid reductoisomerase: ilvC.
9. (R)-2,3-Dihydroxy-3-methylpentanoate => (S)-3-Methyl-2-oxopentanoic acid. (R)-2,3-Dihydroxy-3-methylpentanoate <=> (S)-3-Methyl-2-oxopentanoic acid + H2O (R05070, EC 4.2.1.9). Catalysed by dihydroxy-acid dehydratase: ilvD.
10. (S)-3-Methyl-2-oxopentanoic acid => L-Isoleucine. L-Isoleucine + 2-Oxoglutarate <=> (S)-3-Methyl-2-oxopentanoic acid + L-Glutamate (R02199, EC 2.6.1.42). Catalysed by branched-chain amino acid aminotransferase: QI633_07640.

Leucine biosynthesis, 2-oxoisovalerate => 2-oxoisocaproate (module M00432, complete in this genome):
1. 3-Methyl-2-oxobutanoic acid + Acetyl-CoA => alpha-Isopropylmalate. alpha-Isopropylmalate + CoA <=> Acetyl-CoA + 3-Methyl-2-oxobutanoic acid + H2O (R01213, EC 2.3.3.13). Catalysed by 2-isopropylmalate synthase: cimA (QI633_07660), leuA (QI633_09395).
2. alpha-Isopropylmalate <=> (2R,3S)-3-Isopropylmalate. alpha-Isopropylmalate <=> 2-Isopropylmaleate + H2O (R03968, EC 4.2.1.33). Catalysed by 3-isopropylmalate/(R)-2-methylmalate dehydratase large subunit: leuC (QI633_07920); 3-isopropylmalate/(R)-2-methylmalate dehydratase small subunit: leuD (QI633_07925). Then: (2R,3S)-3-Isopropylmalate <=> 2-Isopropylmaleate + H2O (R04001, EC 4.2.1.33). Catalysed by 3-isopropylmalate/(R)-2-methylmalate dehydratase large subunit: leuC; 3-isopropylmalate/(R)-2-methylmalate dehydratase small subunit: leuD.
3. (2R,3S)-3-Isopropylmalate => 4-Methyl-2-oxopentanoate. Reaction R04426 then R01652.

Further reactions:
  L-Threonine => 2-Oxobutanoate. L-Threonine <=> 2-Oxobutanoate + Ammonia (R00996, EC 4.3.1.19). Catalysed by threonine dehydratase: ilvA (QI633_23065).
  (R)-2-Methylmalate => 2-Methylmaleate. (R)-2-Methylmalate <=> 2-Methylmaleate + H2O (R03896, EC 4.2.1.35). Catalysed by 3-isopropylmalate/(R)-2-methylmalate dehydratase large subunit: leuC; 3-isopropylmalate/(R)-2-methylmalate dehydratase small subunit: leuD.
  2-Methylmaleate => D-erythro-3-Methylmalate. 2-Methylmaleate + H2O <=> D-erythro-3-Methylmalate (R03898, EC 4.2.1.35). Catalysed by 3-isopropylmalate/(R)-2-methylmalate dehydratase large subunit: leuC; 3-isopropylmalate/(R)-2-methylmalate dehydratase small subunit: leuD.
  L-Leucine <=> 4-Methyl-2-oxopentanoate. L-Leucine + 2-Oxoglutarate <=> 4-Methyl-2-oxopentanoate + L-Glutamate (R01090, EC 2.6.1.42). Catalysed by branched-chain amino acid aminotransferase: QI633_07640.

Modules complete in this genome:
  Valine/isoleucine biosynthesis, pyruvate => valine / 2-oxobutanoate => isoleucine (M00019)
  Isoleucine biosynthesis, threonine => 2-oxobutanoate => isoleucine (M00570)
  Leucine biosynthesis, 2-oxoisovalerate => 2-oxoisocaproate (M00432)
